One subsystem of 1033741.6 (emmamglass/ProbioticsAndWomensHealth), a genome-scale metabolic model of Microvirga massiliensis: 29 reactions and 37 genes.
The model file names no subsystems; reactions are grouped by the subsystem or pathway that their identifiers have in BiGG, VMH, KEGG or MetaCyc, so a group may be only a fragment of its pathway.
The model names genes by KEGG entries, such as app:CAP2UW1_3233. These are probably homologs, not this organism's own genes.

- GSH + 2,3-Epoxyaflatoxin B1 ⇌ Aflatoxin B1exo-8,9-epoxide-GSH in the cytosol. glutathione-S-transferase (EC 2.5.1.18), encoded by app:CAP2UW1_3233 or bvv:BHK69_00890 or rse:F504_955 or rhi:NGR_c04510 or noh:G5V57_32405 or sva:SVA_2833 or hoh:Hoch_1299 or pstg:E8M01_29175 or bbt:BBta_6889 or met:M446_0214 or rbd:ALSL_0640 or mico:GDR74_07205 or sjp:SJA_C1-19860 or mico:GDR74_14175 or mbd:MEBOL_003049 or bxe:Bxe_B1268 or abs:AZOBR_p1130155 or miv:C4E04_07595.
- 2,2-Dichlorooxirane + GSH ⇌ 2-(S-Glutathionyl)acetyl chloride + Cl- + H+ in the cytosol. 1,1-Dichloroethylene-Epoxide:Glutathione S-(Chloroepoxyethyl)Transferase [2-(S-Glutathionyl)Acetyl-Chloride-Forming] (EC 2.5.1.18), encoded by app:CAP2UW1_3233 or bvv:BHK69_00890 or rse:F504_955 or rhi:NGR_c04510 or noh:G5V57_32405 or sva:SVA_2833 or hoh:Hoch_1299 or pstg:E8M01_29175 or bbt:BBta_6889 or met:M446_0214 or rbd:ALSL_0640 or mico:GDR74_07205 or sjp:SJA_C1-19860 or mico:GDR74_14175 or mbd:MEBOL_003049 or bxe:Bxe_B1268 or abs:AZOBR_p1130155 or miv:C4E04_07595.
- TCE + GSH ⇌ DCVG + H+ + Cl- in the cytosol. Trichloroethene:Glutathione S-(1,2-Dichlorovinyl)Transferase (EC 2.5.1.18), encoded by app:CAP2UW1_3233 or bvv:BHK69_00890 or rse:F504_955 or rhi:NGR_c04510 or noh:G5V57_32405 or sva:SVA_2833 or hoh:Hoch_1299 or pstg:E8M01_29175 or bbt:BBta_6889 or met:M446_0214 or rbd:ALSL_0640 or mico:GDR74_07205 or sjp:SJA_C1-19860 or mico:GDR74_14175 or mbd:MEBOL_003049 or bxe:Bxe_B1268 or abs:AZOBR_p1130155 or miv:C4E04_07595.
- GSH + 2-(S-Glutathionyl)acetyl chloride ⇌ 2-(S-Glutathionyl)acetyl glutathione + H+ + Cl- in the cytosol. 2-(S-Glutathionyl)Acetyl-Chloride:Glutathione 2-(S-Glutathionyl)Acetyltransferase (EC 2.5.1.18), encoded by app:CAP2UW1_3233 or bvv:BHK69_00890 or rse:F504_955 or rhi:NGR_c04510 or noh:G5V57_32405 or sva:SVA_2833 or hoh:Hoch_1299 or pstg:E8M01_29175 or bbt:BBta_6889 or met:M446_0214 or rbd:ALSL_0640 or mico:GDR74_07205 or sjp:SJA_C1-19860 or mico:GDR74_14175 or mbd:MEBOL_003049 or bxe:Bxe_B1268 or abs:AZOBR_p1130155 or miv:C4E04_07595.
- Chloroacetyl chloride + GSH ⇌ S-(2-Chloroacetyl)glutathione + H+ + Cl- in the cytosol. Chloroacetyl-Chloride:Glutathione S-Chloroacetyltransferase (EC 2.5.1.18), encoded by app:CAP2UW1_3233 or bvv:BHK69_00890 or rse:F504_955 or rhi:NGR_c04510 or noh:G5V57_32405 or sva:SVA_2833 or hoh:Hoch_1299 or pstg:E8M01_29175 or bbt:BBta_6889 or met:M446_0214 or rbd:ALSL_0640 or mico:GDR74_07205 or sjp:SJA_C1-19860 or mico:GDR74_14175 or mbd:MEBOL_003049 or bxe:Bxe_B1268 or abs:AZOBR_p1130155 or miv:C4E04_07595.
- 1-Nitronaphthalene-5,6-oxide + GSH ⇌ 1-Nitro-5-hydroxy-6-glutathionyl-5,6-dihydronaphthalene in the cytosol. 1-Nitro-5-Hydroxy-6-Glutathionyl-5,6-Dihydronaphthalene Glutathione-Lyase (Epoxide-Forming) (EC 2.5.1.18), encoded by app:CAP2UW1_3233 or bvv:BHK69_00890 or rse:F504_955 or rhi:NGR_c04510 or noh:G5V57_32405 or sva:SVA_2833 or hoh:Hoch_1299 or pstg:E8M01_29175 or bbt:BBta_6889 or met:M446_0214 or rbd:ALSL_0640 or mico:GDR74_07205 or sjp:SJA_C1-19860 or mico:GDR74_14175 or mbd:MEBOL_003049 or bxe:Bxe_B1268 or abs:AZOBR_p1130155 or miv:C4E04_07595.
- 1-Nitronaphthalene-7,8-oxide + GSH ⇌ 1-Nitro-7-hydroxy-8-glutathionyl-7,8-dihydronaphthalene in the cytosol. 1-Nitro-7-Hydroxy-8-Glutathionyl-7,8-Dihydronaphthalene Glutathione-Lyase (Epoxide-Forming) (EC 2.5.1.18), encoded by app:CAP2UW1_3233 or bvv:BHK69_00890 or rse:F504_955 or rhi:NGR_c04510 or noh:G5V57_32405 or sva:SVA_2833 or hoh:Hoch_1299 or pstg:E8M01_29175 or bbt:BBta_6889 or met:M446_0214 or rbd:ALSL_0640 or mico:GDR74_07205 or sjp:SJA_C1-19860 or mico:GDR74_14175 or mbd:MEBOL_003049 or bxe:Bxe_B1268 or abs:AZOBR_p1130155 or miv:C4E04_07595.
- Bromobenzene-2,3-oxide + GSH ⇌ 2,3-Dihydro-2-S-glutathionyl-3-hydroxy bromobenzene in the cytosol. 2,3-Dihydro-2-S-Glutathionyl-3-Hydroxy Bromobenzene Glutathione-Lyase (Epoxide-Forming) (EC 2.5.1.18), encoded by app:CAP2UW1_3233 or bvv:BHK69_00890 or rse:F504_955 or rhi:NGR_c04510 or noh:G5V57_32405 or sva:SVA_2833 or hoh:Hoch_1299 or pstg:E8M01_29175 or bbt:BBta_6889 or met:M446_0214 or rbd:ALSL_0640 or mico:GDR74_07205 or sjp:SJA_C1-19860 or mico:GDR74_14175 or mbd:MEBOL_003049 or bxe:Bxe_B1268 or abs:AZOBR_p1130155 or miv:C4E04_07595.
- (1S,2R)-Naphthalene epoxide + GSH ⇌ (1S)-Hydroxy-(2S)-glutathionyl-1,2-dihydronaphthalene in the cytosol. (1S)-Hydroxy-(2S)-Glutathionyl-1,2-Dihydronaphthalene Glutathione-Lyase (Epoxide-Forming) (EC 2.5.1.18), encoded by app:CAP2UW1_3233 or bvv:BHK69_00890 or rse:F504_955 or rhi:NGR_c04510 or noh:G5V57_32405 or sva:SVA_2833 or hoh:Hoch_1299 or pstg:E8M01_29175 or bbt:BBta_6889 or met:M446_0214 or rbd:ALSL_0640 or mico:GDR74_07205 or sjp:SJA_C1-19860 or mico:GDR74_14175 or mbd:MEBOL_003049 or bxe:Bxe_B1268 or abs:AZOBR_p1130155 or miv:C4E04_07595.
- 2,2-Dichloroacetaldehyde + GSH ⇌ S-(2,2-Dichloro-1-hydroxy)ethyl glutathione in the cytosol. S-(2,2-Dichloro-1-Hydroxy)Ethyl-Glutathione 2,2-Dichloroacetaldehyde-Lyase (Glutathione-Forming) (EC 2.5.1.18), encoded by app:CAP2UW1_3233 or bvv:BHK69_00890 or rse:F504_955 or rhi:NGR_c04510 or noh:G5V57_32405 or sva:SVA_2833 or hoh:Hoch_1299 or pstg:E8M01_29175 or bbt:BBta_6889 or met:M446_0214 or rbd:ALSL_0640 or mico:GDR74_07205 or sjp:SJA_C1-19860 or mico:GDR74_14175 or mbd:MEBOL_003049 or bxe:Bxe_B1268 or abs:AZOBR_p1130155 or miv:C4E04_07595.
- Benzo[a]pyrene-4,5-oxide + GSH ⇌ 4,5-Dihydro-4-hydroxy-5-S-glutathionyl-benzo[a]pyrene in the cytosol. 4,5-Dihydro-4-Hydroxy-5-S-Glutathionyl-Benzo[A]Pyrene Glutathione-Lyase (Epoxide-Forming) (EC 2.5.1.18), encoded by app:CAP2UW1_3233 or bvv:BHK69_00890 or rse:F504_955 or rhi:NGR_c04510 or noh:G5V57_32405 or sva:SVA_2833 or hoh:Hoch_1299 or pstg:E8M01_29175 or bbt:BBta_6889 or met:M446_0214 or rbd:ALSL_0640 or mico:GDR74_07205 or sjp:SJA_C1-19860 or mico:GDR74_14175 or mbd:MEBOL_003049 or bxe:Bxe_B1268 or abs:AZOBR_p1130155 or miv:C4E04_07595.
- 2-Bromoacetaldehyde + GSH ⇌ HBr + S-(Formylmethyl)glutathione + H+ in the cytosol. 2-Bromoacetaldehyde:Glutathione S-(Formylmethyl)Transferase (EC 2.5.1.18), encoded by app:CAP2UW1_3233 or bvv:BHK69_00890 or rse:F504_955 or rhi:NGR_c04510 or noh:G5V57_32405 or sva:SVA_2833 or hoh:Hoch_1299 or pstg:E8M01_29175 or bbt:BBta_6889 or met:M446_0214 or rbd:ALSL_0640 or mico:GDR74_07205 or sjp:SJA_C1-19860 or mico:GDR74_14175 or mbd:MEBOL_003049 or bxe:Bxe_B1268 or abs:AZOBR_p1130155 or miv:C4E04_07595.
- 1,2-Dibromoethane + GSH ⇌ Glutathione episulfonium ion + H+ + 2 HBr in the cytosol. 1,2-Dibromoethane:Glutathione Ethylenetransferase (EC 2.5.1.18), encoded by app:CAP2UW1_3233 or bvv:BHK69_00890 or rse:F504_955 or rhi:NGR_c04510 or noh:G5V57_32405 or sva:SVA_2833 or hoh:Hoch_1299 or pstg:E8M01_29175 or bbt:BBta_6889 or met:M446_0214 or rbd:ALSL_0640 or mico:GDR74_07205 or sjp:SJA_C1-19860 or mico:GDR74_14175 or mbd:MEBOL_003049 or bxe:Bxe_B1268 or abs:AZOBR_p1130155 or miv:C4E04_07595.
- GSH + (1S,2R)-Naphthalene epoxide ⇌ (1R)-Glutathionyl-(2R)-hydroxy-1,2-dihydronaphthalene in the cytosol. (1R)-Glutathionyl-(2R)-Hydroxy-1,2-Dihydronaphthalene Glutathione-Lyase (Epoxide-Forming) (EC 2.5.1.18), encoded by app:CAP2UW1_3233 or bvv:BHK69_00890 or rse:F504_955 or rhi:NGR_c04510 or noh:G5V57_32405 or sva:SVA_2833 or hoh:Hoch_1299 or pstg:E8M01_29175 or bbt:BBta_6889 or met:M446_0214 or rbd:ALSL_0640 or mico:GDR74_07205 or sjp:SJA_C1-19860 or mico:GDR74_14175 or mbd:MEBOL_003049 or bxe:Bxe_B1268 or abs:AZOBR_p1130155 or miv:C4E04_07595.
- Bromobenzene-3,4-oxide + GSH ⇌ 3,4-Dihydro-3-hydroxy-4-S-glutathionyl bromobenzene in the cytosol. 3,4-Dihydro-3-Hydroxy-4-S-Glutathionyl Bromobenzene Glutathione-Lyase (Epoxide-Forming) (EC 2.5.1.18), encoded by app:CAP2UW1_3233 or bvv:BHK69_00890 or rse:F504_955 or rhi:NGR_c04510 or noh:G5V57_32405 or sva:SVA_2833 or hoh:Hoch_1299 or pstg:E8M01_29175 or bbt:BBta_6889 or met:M446_0214 or rbd:ALSL_0640 or mico:GDR74_07205 or sjp:SJA_C1-19860 or mico:GDR74_14175 or mbd:MEBOL_003049 or bxe:Bxe_B1268 or abs:AZOBR_p1130155 or miv:C4E04_07595.
- GSH + 1-Nitronaphthalene-5,6-oxide ⇌ 1-Nitro-5-glutathionyl-6-hydroxy-5,6-dihydronaphthalene in the cytosol. 1-Nitro-5-Glutathionyl-6-Hydroxy-5,6-Dihydronaphthalene Glutathione-Lyase (Epoxide-Forming) (EC 2.5.1.18), encoded by app:CAP2UW1_3233 or bvv:BHK69_00890 or rse:F504_955 or rhi:NGR_c04510 or noh:G5V57_32405 or sva:SVA_2833 or hoh:Hoch_1299 or pstg:E8M01_29175 or bbt:BBta_6889 or met:M446_0214 or rbd:ALSL_0640 or mico:GDR74_07205 or sjp:SJA_C1-19860 or mico:GDR74_14175 or mbd:MEBOL_003049 or bxe:Bxe_B1268 or abs:AZOBR_p1130155 or miv:C4E04_07595.
- (1R,2S)-Naphthalene epoxide + GSH ⇌ (1R)-Hydroxy-(2R)-glutathionyl-1,2-dihydronaphthalene in the cytosol. (1R)-Hydroxy-(2R)-Glutathionyl-1,2-Dihydronaphthalene Glutathione-Lyase (Epoxide-Forming) (EC 2.5.1.18), encoded by app:CAP2UW1_3233 or bvv:BHK69_00890 or rse:F504_955 or rhi:NGR_c04510 or noh:G5V57_32405 or sva:SVA_2833 or hoh:Hoch_1299 or pstg:E8M01_29175 or bbt:BBta_6889 or met:M446_0214 or rbd:ALSL_0640 or mico:GDR74_07205 or sjp:SJA_C1-19860 or mico:GDR74_14175 or mbd:MEBOL_003049 or bxe:Bxe_B1268 or abs:AZOBR_p1130155 or miv:C4E04_07595.
- GSH + 1-Nitronaphthalene-7,8-oxide ⇌ 1-Nitro-7-glutathionyl-8-hydroxy-7,8-dihydronaphthalene in the cytosol. 1-Nitro-7-Glutathionyl-8-Hydroxy-7,8-Dihydronaphthalene Glutathione-Lyase (Epoxide-Forming) (EC 2.5.1.18), encoded by app:CAP2UW1_3233 or bvv:BHK69_00890 or rse:F504_955 or rhi:NGR_c04510 or noh:G5V57_32405 or sva:SVA_2833 or hoh:Hoch_1299 or pstg:E8M01_29175 or bbt:BBta_6889 or met:M446_0214 or rbd:ALSL_0640 or mico:GDR74_07205 or sjp:SJA_C1-19860 or mico:GDR74_14175 or mbd:MEBOL_003049 or bxe:Bxe_B1268 or abs:AZOBR_p1130155 or miv:C4E04_07595.
- Chloral hydrate + NADH + H+ ⇌ Trichloroethanol + H2O + NAD in the cytosol. Trichloroethanol:NAD+ oxidoreductase (EC 1.1.1.1), encoded by mico:GDR74_00645 or avi:Avi_2036 or hma:pNG7103 or rpe:RPE_2019 or bac:BamMC406_6148 or miv:C4E04_19330 or scl:sce0475 or gtm:GT3921_15795 or bpe:BP0777 or hyt:HXX25_12685 or pact:CA264_20025 or bxe:Bxe_C1266 or esi:Exig_1536 or rle:pRL100135 or xom:XOO1325 or sli:Slin_4200 or bmd:BMD_3612.
- H2O + Bromobenzene-3,4-oxide ⇌ Bromobenzene-3,4-dihydrodiol in the cytosol. bromobenzene-3,4-oxide hydrolase (EC 3.3.2.9), encoded by fal:FRAAL1691 or fal:FRAAL3740.
- H2O + (1R,2S)-Naphthalene epoxide ⇌ trans-1,2-Dihydronaphthalene-1,2-diol in the cytosol. (1R,2S)-naphthalene 1,2-oxide hydrolase (EC 3.3.2.9), encoded by fal:FRAAL1691 or fal:FRAAL3740.
- H2O + 2,3-Epoxyaflatoxin B1 ⇌ Aflatoxin B1 diol in the cytosol. epoxide hydrolase (EC 3.3.2.9), encoded by fal:FRAAL1691 or fal:FRAAL3740.
- 1a,11b-Dihydro-4,9-dimethylbenz[a]anthra[3,4-b]oxirene + H2O ⇌ trans-3,4-Dihydro-3,4-dihydroxy-7,12-dimethylbenz[a]anthracene in the cytosol. microsomal epoxide hydrolase (EC 3.3.2.9), encoded by fal:FRAAL1691 or fal:FRAAL3740.
- H2O + (1S,2R)-Naphthalene epoxide ⇌ 1,2-Dihydronaphthalene-1,2-diol in the cytosol. (1S,2R)-naphthalene 1,2-oxide hydrolase (EC 3.3.2.9), encoded by fal:FRAAL1691 or fal:FRAAL3740.
- Benzo[a]pyrene-7,8-oxide + H2O ⇌ Benzo[a]pyrene-cis-7,8-dihydrodiol in the cytosol. benzo[a]pyrene-7,8-oxide hydrolase (EC 3.3.2.9), encoded by fal:FRAAL1691 or fal:FRAAL3740.
- Benzo[a]pyrene-cis-7,8-dihydrodiol + GSH ⇌ 7,8-Dihydro-7-hydroxy-8-S-glutathionyl-benzo[a]pyrene + H2O in the cytosol. 7,8-dihydro-7-hydroxy-8-S-glutathionyl-benzo[a]pyrene hydrolase (EC 2.5.1.18), encoded by app:CAP2UW1_3233 or bvv:BHK69_00890 or rse:F504_955 or rhi:NGR_c04510 or noh:G5V57_32405 or sva:SVA_2833 or hoh:Hoch_1299 or pstg:E8M01_29175 or bbt:BBta_6889 or met:M446_0214 or rbd:ALSL_0640 or mico:GDR74_07205 or sjp:SJA_C1-19860 or mico:GDR74_14175 or mbd:MEBOL_003049 or bxe:Bxe_B1268 or abs:AZOBR_p1130155 or miv:C4E04_07595.
- H2O + 1-Nitronaphthalene-5,6-oxide ⇌ 1,2-Dihydro-5-nitro-1,2-naphthalenediol in the cytosol. 1-nitronaphthalene-5,6-oxide hydrolase (EC 3.3.2.9), encoded by fal:FRAAL1691 or fal:FRAAL3740.
- 7,12-Dimethylbenz[a]anthracene 5,6-oxide + H2O ⇌ trans-5,6-Dihydro-5,6-dihydroxy-7,12-dimethylbenz[a]anthracene in the cytosol. microsomal epoxide hydrolase (EC 3.3.2.9), encoded by fal:FRAAL1691 or fal:FRAAL3740.
- H2O + Bromobenzene-2,3-oxide ⇌ Bromobenzene-2,3-dihydrodiol in the cytosol. bromobenzene-2,3-oxide hydrolase (EC 3.3.2.9), encoded by fal:FRAAL1691 or fal:FRAAL3740.

Genes: app:CAP2UW1_3233, bvv:BHK69_00890, rse:F504_955, rhi:NGR_c04510, noh:G5V57_32405, sva:SVA_2833, hoh:Hoch_1299, pstg:E8M01_29175, bbt:BBta_6889, met:M446_0214, rbd:ALSL_0640, mico:GDR74_07205, sjp:SJA_C1-19860, mico:GDR74_14175, mbd:MEBOL_003049, bxe:Bxe_B1268, abs:AZOBR_p1130155, miv:C4E04_07595, mico:GDR74_00645, avi:Avi_2036, hma:pNG7103, rpe:RPE_2019, bac:BamMC406_6148, miv:C4E04_19330, scl:sce0475, gtm:GT3921_15795, bpe:BP0777, hyt:HXX25_12685, pact:CA264_20025, bxe:Bxe_C1266, esi:Exig_1536, rle:pRL100135, xom:XOO1325, sli:Slin_4200, bmd:BMD_3612, fal:FRAAL1691, fal:FRAAL3740

Subsystem: Metabolism of xenobiotics by cytochrome P450